Phycisphaera-mikurensis (paromita98/RECONSTRUCTION-OF-GENOME-SCALE-METABOLIC-MODEL): MUC-GLYCAN DEG
Organism: Phycisphaera mikurensis
44 reactions and 2 genes.

1. Galactosylglycerol galactohydrolase (rxn00819_c0), EC 3.2.1.22
   H2O + Galactosylglycerol → Glycerol + Galactose  (cytosol)
   Genes: NC_017080_1_219642_218224

2. 3-O-alpha-D-Galactosyl-1D-myo-inositol galactohydrolase (rxn00890_c0), EC 3.2.1.22
   H2O + Galactinol → Galactose + L-Inositol  (cytosol)
   Genes: NC_017080_1_219642_218224

3. Epimelibiose galactohydrolase (rxn00977_c0), EC 3.2.1.22
   H2O + Epimelibiose → Galactose + D-Mannose  (cytosol)
   Genes: NC_017080_1_219642_218224

4. glycosyl hydrolase family 35 protein (rxn01228_c0), EC 3.2.1.23
   H2O + Lactose-6-phosphate → Phosphate + LACT  (cytosol)
   Genes: NC_017080_1_2501074_2498006

5. Lactose galactohydrolase (rxn00816_c0), EC 3.2.1.23
   H2O + LACT → D-Glucose + Galactose  (cytosol)
   Genes: NC_017080_1_2501074_2498006

6. Lactose galactohydrolase (rxn15230_c0), EC 3.2.1.23
   H2O + LACT → Galactose + ALPHA-D-GLUCOSE  (cytosol)
   Genes: NC_017080_1_2501074_2498006

7. Melibiitol galactohydrolase (rxn02093_c0), EC 3.2.1.22
   H2O + Melibiitol → Galactose + Sorbitol  (cytosol)
   Genes: NC_017080_1_219642_218224

8. beta-D-Galactosyl-1,4-beta-D-glucosylceramide galactohydrolase (rxn02409_c0), EC 3.2.1.23
   H2O + LacCer → beta D-Galactose + Glucocerebroside  (cytosol)
   Genes: NC_017080_1_2501074_2498006

9. a-galactosidase (stachyose) (rxn02596_c0), EC 3.2.1.22
   H2O + Stachyose → Galactose + Melitose  (cytosol)
   Genes: NC_017080_1_219642_218224

10. Raffinose galactohydrolase (rxn00818_c0), EC 3.2.1.22
   H2O + Melitose → Sucrose + Galactose  (cytosol)
   Genes: NC_017080_1_219642_218224

11. Raffinose galactohydrolase (rxn15140_c0), EC 3.2.1.22
   H2O + Melitose → Sucrose + beta D-Galactose  (cytosol)
   Genes: NC_017080_1_219642_218224

12. Raffinose galactohydrolase (rxn15141_c0), EC 3.2.1.22
   H2O + Melitose → Sucrose + alpha-D-Galactose  (cytosol)
   Genes: NC_017080_1_219642_218224

13. alpha-galactosidase, putative / melibiase, putative / alpha-D-galactoside galactohydrolase, putative (rxn02822_c0), EC 3.2.1.22
   H2O + Digalactosylceramide ⇌ Galactose + Cerebroside  (cytosol)
   Genes: NC_017080_1_219642_218224

14. alpha-galactosidase, putative / melibiase, putative / alpha-D-galactoside galactohydrolase, putative (rxn06701_c0), EC 3.2.1.22
   H2O + DGDG ⇌ Galactose + MGDG  (cytosol)
   Genes: NC_017080_1_219642_218224

15. glycosyl hydrolase family 35 protein (rxn06751_c0), EC 3.2.1.23
   H2O + GM1 ⇌ Galactose + GM2  (cytosol)
   Genes: NC_017080_1_2501074_2498006

16. 3-Ketolactose galactohydrolase (rxn03273_c0), EC 3.2.1.23
   H2O + 3-Ketolactose → beta-D-Glucose + 3-Keto-beta-D-galactose  (cytosol)
   Genes: NC_017080_1_2501074_2498006

17. Gal-beta1->3GalNAc-beta1->4Gal-beta1->4Glc-beta1->1'Cer galactohydrolase (rxn03462_c0), EC 3.2.1.23
   H2O + GA1 → Galactose + GA2  (cytosol)
   Genes: NC_017080_1_2501074_2498006

18. rxn03838 (rxn03838_c0), EC 3.2.1.22
   H2O + Manninotriose → Galactose + Melibiose  (cytosol)
   Genes: NC_017080_1_219642_218224

19. melibiose galactohydrolase (rxn00817_c0), EC 3.2.1.22
   H2O + Melibiose → D-Glucose + Galactose  (cytosol)
   Genes: NC_017080_1_219642_218224

20. alpha-D-galactosidase (rxn15138_c0), EC 3.2.1.22
   H2O + Melibiose → beta-D-Glucose + alpha-D-Galactose  (cytosol)
   Genes: NC_017080_1_219642_218224

21. melibiose galactohydrolase (rxn15139_c0), EC 3.2.1.22
   H2O + Melibiose → ALPHA-D-GLUCOSE + alpha-D-Galactose  (cytosol)
   Genes: NC_017080_1_219642_218224

22. beta-D-Galactosyl-1,4-beta-D-glucosylceramide galactohydrolase (rxn11567_c0), EC 3.2.1.23
   H2O + LacCer → Galactose + Glucocerebroside  (cytosol)
   Genes: NC_017080_1_2501074_2498006

23. Digalactosylceramide galactohydrolase (rxn11587_c0), EC 3.2.1.22
   H2O + Digalactosylceramide → Galactose + Cerebroside  (cytosol)
   Genes: NC_017080_1_219642_218224

24. Digalactosyl-diacylglycerol galactohydrolase (rxn11609_c0), EC 3.2.1.22
   H2O + DGDG → Galactose + MGDG  (cytosol)
   Genes: NC_017080_1_219642_218224

25. D-Galactosyl-N-acetyl-D-galactosaminyl-(N-acetylneuraminyl)-D- galactosyl-D-glucosylceramide galactohydrolase (rxn11612_c0), EC 3.2.1.23
   H2O + GM1 → Galactose + GM2  (cytosol)
   Genes: NC_017080_1_2501074_2498006

26. Galactosylglycerol galactohydrolase (rxn15142_c0), EC 3.2.1.22
   H2O + Galactosylglycerol → Glycerol + beta D-Galactose  (cytosol)
   Genes: NC_017080_1_219642_218224

27. Galactosylglycerol galactohydrolase (rxn15143_c0), EC 3.2.1.22
   H2O + Galactosylglycerol → Glycerol + alpha-D-Galactose  (cytosol)
   Genes: NC_017080_1_219642_218224

28. 1-alpha-D-Galactosyl-myo-inositol galactohydrolase (rxn15152_c0), EC 3.2.1.22
   H2O + Galactinol → L-Inositol + beta D-Galactose  (cytosol)
   Genes: NC_017080_1_219642_218224

29. 1-alpha-D-Galactosyl-myo-inositol galactohydrolase (rxn15153_c0), EC 3.2.1.22
   H2O + Galactinol → L-Inositol + alpha-D-Galactose  (cytosol)
   Genes: NC_017080_1_219642_218224

30. Epimelibiose galactohydrolase (rxn15179_c0), EC 3.2.1.22
   H2O + Epimelibiose → alpha-D-Galactose + ALPHA-D-MANNOSE  (cytosol)
   Genes: NC_017080_1_219642_218224

31. Melibiitol galactohydrolase (rxn15379_c0), EC 3.2.1.22
   H2O + Melibiitol → Sorbitol + beta D-Galactose  (cytosol)
   Genes: NC_017080_1_219642_218224

32. Melibiitol galactohydrolase (rxn15380_c0), EC 3.2.1.22
   H2O + Melibiitol → Sorbitol + alpha-D-Galactose  (cytosol)
   Genes: NC_017080_1_219642_218224

33. R06099 (rxn15402_c0), EC 3.2.1.23
   H2O + LacCer → Glucocerebroside + alpha-D-Galactose  (cytosol)
   Genes: NC_017080_1_2501074_2498006

34. R03634 (rxn15417_c0), EC 3.2.1.22
   H2O + Stachyose → Melitose + beta D-Galactose  (cytosol)
   Genes: NC_017080_1_219642_218224

35. R03634 (rxn15418_c0), EC 3.2.1.22
   H2O + Stachyose → Melitose + alpha-D-Galactose  (cytosol)
   Genes: NC_017080_1_219642_218224

36. Digalactosylceramide galactohydrolase (rxn15444_c0), EC 3.2.1.22
   H2O + Digalactosylceramide → beta D-Galactose + Cerebroside  (cytosol)
   Genes: NC_017080_1_219642_218224

37. Digalactosylceramide galactohydrolase (rxn15445_c0), EC 3.2.1.22
   H2O + Digalactosylceramide → Cerebroside + alpha-D-Galactose  (cytosol)
   Genes: NC_017080_1_219642_218224

38. Digalactosyl-diacylglycerol galactohydrolase (rxn15468_c0), EC 3.2.1.22
   H2O + 2,3-Di-O-acyl-1-O-(6-O-alpha-D-galactosyl-beta-D-galactosyl)-D- glycerol → beta D-Galactose + MGDG  (cytosol)
   Genes: NC_017080_1_219642_218224

39. Digalactosyl-diacylglycerol galactohydrolase (rxn15469_c0), EC 3.2.1.22
   H2O + 2,3-Di-O-acyl-1-O-(6-O-alpha-D-galactosyl-beta-D-galactosyl)-D- glycerol → MGDG + alpha-D-Galactose  (cytosol)
   Genes: NC_017080_1_219642_218224

40. D-Galactosyl-N-acetyl-D-galactosaminyl-(N-acetylneuraminyl)-D- galactosyl-D-glucosylceramide galactohydrolase (rxn15483_c0), EC 3.2.1.23
   H2O + GM1 → beta D-Galactose + GM2  (cytosol)
   Genes: NC_017080_1_2501074_2498006

41. D-Galactosyl-N-acetyl-D-galactosaminyl-(N-acetylneuraminyl)-D- galactosyl-D-glucosylceramide galactohydrolase (rxn15484_c0), EC 3.2.1.23
   H2O + GM1 → GM2 + alpha-D-Galactose  (cytosol)
   Genes: NC_017080_1_2501074_2498006

42. Gal-beta1->3GalNAc-beta1->4Gal-beta1->4Glc-beta1->1'Cer galactohydrolase (rxn15513_c0), EC 3.2.1.23
   H2O + GA1 → beta D-Galactose + GA2  (cytosol)
   Genes: NC_017080_1_2501074_2498006

43. Gal-beta1->3GalNAc-beta1->4Gal-beta1->4Glc-beta1->1'Cer galactohydrolase (rxn15514_c0), EC 3.2.1.23
   H2O + GA1 → GA2 + alpha-D-Galactose  (cytosol)
   Genes: NC_017080_1_2501074_2498006

44. R05549 (rxn15541_c0), EC 3.2.1.22
   H2O + Manninotriose → Melibiose + alpha-D-Galactose  (cytosol)
   Genes: NC_017080_1_219642_218224

Genes: NC_017080_1_2501074_2498006, NC_017080_1_219642_218224